One subsystem of 1321939.6 (emmamglass/PATHGENN), a genome-scale metabolic model of Helicobacter pylori UM037: 4 reactions and 4 genes.
The model file names no subsystems; reactions are grouped by the subsystem or pathway that their identifiers have in BiGG, VMH, KEGG or MetaCyc, so a group may be only a fragment of its pathway.
Identifiers like dau:Daud_2046 are KEGG genes, often of other species, which seem to stand in for this genome's matching genes.

- 5'-Deoxy-5-fluorocytidine + H2O + H+ <-> Doxifluridine + NH3 in the cytosol. 5'-deoxy-5-fluorocytidine aminohydrolase (EC 3.5.4.5), encoded by dau:Daud_2046.
- 2-Fluoro-3-ureidopropionic acid + H2O + 2 H+ -> alpha-Fluoro-beta-alanine + CO2 + NH3 in the cytosol. alpha-fluoro-beta-ureidopropionic acid amidohydrolase (EC 3.5.1.6), encoded by sulc:CVO_06135.
- 6-Thioinosine 5'-monophosphate + H2O + NAD <-> 6-Thioxanthine 5'-monophosphate + NADH + H+ in the cytosol. 6-thioinosine 5'-monophosphate:NAD+ oxidoreductase (EC 1.1.1.205), encoded by hpyi:K750_04790.
- 6-Thioxanthine 5'-monophosphate + H2O + ATP + L-Glutamine <-> 6-Thioguanosine monophosphate + PPi + AMP + L-Glutamate + 3 H+ in the cytosol. 6-Thioxanthine 5'-Monophosphate:L-Glutamine Amido-Ligase (Amp-Forming) (EC 6.3.5.2), encoded by hpyi:K750_06800.

Genes: dau:Daud_2046, hpyi:K750_06800, sulc:CVO_06135, hpyi:K750_04790

Subsystem: Drug metabolism - other enzymes